Cardiolipin Biosynthesis CL(13:0/a-13:0/16:0/i-18:0) (SMP0270466)

Organism: Mus musculus
Category: Metabolite Pathway / Metabolic

Description
Cardiolipin (CL) is an important component of the inner mitochondrial membrane where it constitutes about 20% of the total lipid composition. It is essential for the optimal function of numerous enzymes that are involved in mitochondrial energy metabolism (Wikipedia). Cardiolipin biosynthesis occurs mainly in the mitochondria, but there also exists an alternative synthesis route for CDP-diacylglycerol that takes place in the endoplasmic reticulum. This second route may supplement this pathway. All membrane-localized enzymes are coloured dark green in the image. First, dihydroxyacetone phosphate (or glycerone phosphate) from glycolysis is used by the cytosolic enzyme glycerol-3-phosphate dehydrogenase [NAD(+)] to synthesize sn-glycerol 3-phosphate. Second, the mitochondrial outer membrane enzyme glycerol-3-phosphate acyltransferase esterifies an acyl-group to the sn-1 position of sn-glycerol 3-phosphate to form 1-acyl-sn-glycerol 3-phosphate (lysophosphatidic acid or LPA). Third, the enzyme 1-acyl-sn-glycerol-3-phosphate acyltransferase converts LPA into phosphatidic acid (PA or 1,2-diacyl-sn-glycerol 3-phosphate) by esterifying an acyl-group to the sn-2 position of the glycerol backbone. PA is then transferred to the inner mitochondrial membrane to continue cardiolipin synthesis. Fourth, magnesium-dependent phosphatidate cytidylyltransferase catalyzes the conversion of PA into CDP-diacylglycerol. Fifth, CDP-diacylglycerol--glycerol-3-phosphate 3-phosphatidyltransferase synthesizes phosphatidylglycerophosphate (PGP). Sixth, phosphatidylglycerophosphatase and protein-tyrosine phosphatase dephosphorylates PGP to form phosphatidylglycerol (PG). Last, cardiolipin synthase catalyzes the synthesis of cardiolipin by transferring a phosphatidyl group from a second CDP-diacylglycerol to PG. It requires a divalent metal cation cofactor.

References
PMID 3027100, PMID 3755721, PMID 3015943, PMID 1721057, PMID 16682971, PMID 16141072